Primary bile acid biosynthesis in Secundilactobacillus silagei JCM 19001
Subsystem of Lactobacillus silagei JCM 19001 strain IWT126 (Tjmoutinho/Lactobacillus), a genome-scale metabolic model of Secundilactobacillus silagei JCM 19001. It holds 8 reactions and 7 genes.
The model file names no subsystems; reactions are grouped by the subsystem or pathway that their identifiers have in BiGG, VMH, KEGG or MetaCyc, so a group may be only a fragment of its pathway.

- H2O + Taurochenodeoxycholate <=> Taurine + Chenodiol in the cytosol. chenodeoxycholoyltaurine amidohydrolase (EC 3.5.1.24, 3.5.1.74), encoded by 1302250_._4_._peg_._1794.
- H2O + Taurocholate <=> Taurine + Cholate in the cytosol. Taurocholate amidohydrolase (EC 3.5.1.24), encoded by 1302250_._4_._peg_._1794.
- H2O + Glycocholate <=> Glycine + Cholate in the cytosol. Glycocholate amidohydrolase (EC 3.5.1.24), encoded by 1302250_._4_._peg_._1794.
- H2O + Glycochenodeoxycholate <=> Glycine + Chenodiol in the cytosol. Glycochenodeoxycholate amidohydrolase (EC 3.5.1.24), encoded by 1302250_._4_._peg_._1794.
- Propionyl-CoA + Choloyl-CoA <=> CoA + 3alpha,7alpha,12alpha-Trihydroxy-5beta-24-oxocholestanoyl-CoA in the cytosol. 3alpha,7alpha,12alpha-trihydroxy-5beta-cholanoyl-CoA:propanoyl-CoA C-acyltransferase (EC 2.3.1.176), encoded by 1302250_._4_._peg_._1752 or 1302250_._4_._peg_._2152 or 1302250_._4_._peg_._2269.
- NAD + 3alpha,7alpha,12alpha,24-Tetrahydroxy-5beta-cholestanoyl-CoA <=> NADH + H+ + 3alpha,7alpha,12alpha-Trihydroxy-5beta-24-oxocholestanoyl-CoA in the cytosol. 3alpha,7alpha,12alpha,24-tetrahydroxy-5beta-cholestanoyl-CoA:NAD+ oxidoreductase (EC 1.1.1.35), encoded by 1302250_._4_._peg_._197 or 1302250_._4_._peg_._2140 or 1302250_._4_._peg_._232.
- NAD + 3alpha,7alpha,24-Trihydroxy-5beta-cholestanoyl-CoA <=> NADH + H+ + 3alpha,7alpha-Dihydroxy-5beta-24-oxocholestanoyl-CoA in the cytosol. 3alpha,7alpha,24-trihydroxy-5beta-cholestanoyl-CoA:NAD+ oxidoreductase (EC 1.1.1.35), encoded by 1302250_._4_._peg_._197 or 1302250_._4_._peg_._2140 or 1302250_._4_._peg_._232.
- Propionyl-CoA + Chenodeoxycholoyl-CoA <=> CoA + 3alpha,7alpha-Dihydroxy-5beta-24-oxocholestanoyl-CoA in the cytosol. Propanoyl-CoA:acetyl-CoA C-acyltransferase (EC 2.3.1.176), encoded by 1302250_._4_._peg_._1752 or 1302250_._4_._peg_._2152 or 1302250_._4_._peg_._2269.

Genes: 1302250_._4_._peg_._1794, 1302250_._4_._peg_._1752, 1302250_._4_._peg_._2152, 1302250_._4_._peg_._2269, 1302250_._4_._peg_._197, 1302250_._4_._peg_._2140, 1302250_._4_._peg_._232